Biosynthesis of antibiotics in Yarrowia lipolytica (part 2 of 3)
Subsystem of v4.1.2 (Halion1/dFBA-Y.lipo), a genome-scale metabolic model of Yarrowia lipolytica. It holds 279 reactions and 200 genes.

93. glucose-6-phosphate isomerase (y000467), EC 5.3.1.9
   D-glucose 6-phosphate <-> D-fructose 6-phosphate  (cytoplasm)
   Genes: YALI0F07711g
   Evidence: PMID 8435847
   Note: Reaction included due to orthology and bidirectional BLAST with S. cerevisiae gene, added by getModelFromHomology

94. glutamine-fructose-6-phosphate transaminase (y000477), EC 2.6.1.16
   D-fructose 6-phosphate + L-glutamine -> alpha-D-glucosamine 6-phosphate + L-glutamate  (cytoplasm)
   Genes: YALI0B21428g
   Evidence: PMID 2656689
   Note: Reaction included due to orthology and bidirectional BLAST with S. cerevisiae gene, added by getModelFromHomology

95. phosphoglucosamine mutase (y000890), EC 5.4.2.3
   alpha-D-glucosamine 1-phosphate <-> alpha-D-glucosamine 6-phosphate  (cytoplasm)
   Genes: YALI0E29579g
   Evidence: PMID 8174553
   Note: Reaction included due to orthology and bidirectional BLAST with S. cerevisiae gene, added by getModelFromHomology

96. mannose-6-phosphate isomerase (y000723), EC 5.3.1.8
   D-mannose 6-phosphate <-> D-fructose 6-phosphate  (cytoplasm)
   Genes: YALI0B18348g
   Note: Reaction included due to orthology and bidirectional BLAST with S. cerevisiae gene, added by getModelFromHomology

97. phosphofructokinase (y000886), EC 2.7.1.11
   ATP + D-fructose 6-phosphate -> ADP + D-fructose 1,6-bisphosphate + H+  (cytoplasm)
   Genes: YALI0D16357g and YALI0D16357g
   Evidence: PMID 3007939
   Note: Reaction included due to bidirectional BLAST with S. cerevisiae gene, added by getModelFromHomology

98. fructose-bisphosphatase (y000449), EC 3.1.3.11
   D-fructose 1,6-bisphosphate + H2O -> D-fructose 6-phosphate + phosphate  (cytoplasm)
   Genes: YALI0A15972g
   Note: Reaction included due to orthology and bidirectional BLAST with S. cerevisiae gene, added by getModelFromHomology

99. glyceraldehyde-3-phosphate dehydrogenase (y000486), EC 1.2.1.12
   glyceraldehyde 3-phosphate + NAD + phosphate <-> 1,3-bisphospho-D-glycerate + H+ + NADH  (cytoplasm)
   Genes: YALI0C06369g
   Evidence: PMID 3905788
   Note: Reaction included due to orthology and bidirectional BLAST with S. cerevisiae gene, added by getModelFromHomology

100. diphosphoglyceromutase (y000356), EC 5.4.2.11
   1,3-bisphospho-D-glycerate <-> 2,3-bisphospho-D-glyceric acid + H+  (cytoplasm)
   Genes: YALI0B02728g
   Evidence: PMID 6313356
   Note: Reaction included due to orthology and bidirectional BLAST with S. cerevisiae gene, added by getModelFromHomology

101. phosphoglycerate kinase (y000892), EC 2.7.2.3
   1,3-bisphospho-D-glycerate + ADP <-> 3-phosphoglycerate + ATP  (cytoplasm)
   Genes: YALI0D12400g
   Evidence: PMID 6347186
   Note: Reaction included due to bidirectional BLAST with S. cerevisiae gene, added by getModelFromHomology

102. phosphoglycerate dehydrogenase (y000891), EC 1.1.1.399, 1.1.1.95
   3-phosphoglycerate + NAD -> 3-phospho-hydroxypyruvate + H+ + NADH  (cytoplasm)
   Genes: YALI0F09966g
   Evidence: PMID 12525494
   Note: Reaction included due to orthology and bidirectional BLAST with S. cerevisiae gene, added by getModelFromHomology

103. phosphoglycerate mutase (y000893), EC 5.4.2.11
   3-phosphoglycerate <-> 2-phospho-D-glyceric acid  (cytoplasm)
   Genes: YALI0B02728g
   Evidence: PMID 3033435
   Note: Reaction included due to orthology and bidirectional BLAST with S. cerevisiae gene, added by getModelFromHomology

104. enolase (y000366), EC 4.2.1.11
   2-phospho-D-glyceric acid <-> H2O + phosphoenolpyruvate  (cytoplasm)
   Genes: YALI0F16819g
   Evidence: PMID 7520111
   Note: Reaction included due to orthology and bidirectional BLAST with S. cerevisiae gene, added by getModelFromHomology

105. pyruvate kinase (y000962), EC 2.7.1.40
   ADP + H+ + phosphoenolpyruvate -> ATP + pyruvate  (cytoplasm)
   Genes: YALI0F09185g
   Evidence: PMID 6185493
   Note: Reaction included due to orthology and bidirectional BLAST with S. cerevisiae gene, added by getModelFromHomology

106. transketolase 1 (y001049), EC 2.2.1.1
   D-xylulose 5-phosphate + ribose-5-phosphate <-> glyceraldehyde 3-phosphate + sedoheptulose 7-phosphate  (cytoplasm)
   Genes: YALI0E06479g
   Evidence: PMID 8268320
   Note: Reaction included due to orthology and bidirectional BLAST with S. cerevisiae gene, added by getModelFromHomology

107. triose-phosphate isomerase (y001054), EC 5.3.1.1
   dihydroxyacetone phosphate <-> glyceraldehyde 3-phosphate  (cytoplasm)
   Genes: YALI0F05214g
   Evidence: PMID 6759603
   Note: Reaction included due to orthology and bidirectional BLAST with S. cerevisiae gene, added by getModelFromHomology

108. phosphofructokinase (s7p) (y000887), EC 2.7.1.11
   ATP + sedoheptulose 7-phosphate -> ADP + H+ + sedoheptulose 1,7-bisphosphate  (cytoplasm)
   Genes: YALI0D16357g and YALI0D16357g
   Note: Reaction included due to bidirectional BLAST with S. cerevisiae gene, added by getModelFromHomology

109. sedoheptulose bisphosphatase (y002126), EC 3.1.3.37
   sedoheptulose 1,7-bisphosphate -> phosphate + sedoheptulose 7-phosphate  (cytoplasm)
   Genes: YALI0D09229g
   Evidence: PMID 21663798, 22672422
   Note: Reaction included due to orthology and bidirectional BLAST with S. cerevisiae gene, added by getModelFromHomology

110. phosphoribosylpyrophosphate amidotransferase (y000915), EC 2.4.2.14
   H2O + L-glutamine + PRPP -> 5-phosphoribosylamine + diphosphate + L-glutamate  (cytoplasm)
   Genes: YALI0B15304g
   Note: Reaction included due to orthology and bidirectional BLAST with S. cerevisiae gene, added by getModelFromHomology

111. ribulose 5-phosphate 3-epimerase (y000984), EC 5.1.3.1
   D-ribulose 5-phosphate <-> D-xylulose 5-phosphate  (cytoplasm)
   Genes: YALI0C11880g
   Evidence: PMID 9032985
   Note: Reaction included due to orthology and bidirectional BLAST with S. cerevisiae gene, added by getModelFromHomology

112. S-adenosyl-methionine delta-24-sterol-c-methyltransferase (y000986), EC 2.1.1.41
   S-adenosyl-L-methionine + zymosterol -> fecosterol + H+ + S-adenosyl-L-homocysteine  (cytoplasm)
   Genes: YALI0F08701g
   Note: Reaction included due to orthology and bidirectional BLAST with S. cerevisiae gene, added by getModelFromHomology

113. C-8 sterol isomerase (y000243), EC 5.-.-.-
   fecosterol -> episterol  (cytoplasm)
   Genes: YALI0B17204g or YALI0E32065g
   Note: Reaction included due to orthology and bidirectional BLAST with S. cerevisiae gene, added by getModelFromHomology

114. C-5 sterol desaturase (y000242), EC 1.14.19.20
   episterol + H+ + NADPH + oxygen -> ergosta-5,7,24(28)-trien-3beta-ol + 2 H2O + NADP(+)  (cytoplasm)
   Genes: YALI0D20878g
   Note: Reaction included due to orthology and bidirectional BLAST with S. cerevisiae gene, added by getModelFromHomology

115. C-22 sterol desaturase (NADP) (y000233), EC 1.14.19.41
   ergosta-5,7,24(28)-trien-3beta-ol + H+ + NADPH + oxygen -> ergosta-5,7,22,24(28)-tetraen-3beta-ol + 2 H2O + NADP(+)  (cytoplasm)
   Genes: YALI0A18062g
   Note: Reaction included due to orthology and bidirectional BLAST with S. cerevisiae gene, added by getModelFromHomology

116. isopentenyl-diphosphate D-isomerase (y000667), EC 5.3.3.2
   isopentenyl diphosphate <-> prenyl diphosphate  (cytoplasm)
   Genes: YALI0F04015g
   Note: Reaction included due to orthology and bidirectional BLAST with S. cerevisiae gene, added by getModelFromHomology

117. mevalonate kinase (ctp) (y000736), EC 2.7.1.36
   (R)-mevalonate + CTP -> (R)-5-phosphomevalonic acid + CDP + H+  (cytoplasm)
   Genes: YALI0B16038g
   Note: Reaction included due to orthology with S. cerevisiae gene, added by getModelFromHomology

118. nucleoside diphosphate kinase (y000795), EC 2.7.4.6
   ATP + CDP -> ADP + CTP  (cytoplasm)
   Genes: YALI0F09229g
   Note: Reaction included due to orthology with S. cerevisiae gene, added by getModelFromHomology

119. mevalonate kinase (gtp) (y000737), EC 2.7.1.36
   (R)-mevalonate + GTP -> (R)-5-phosphomevalonic acid + GDP + H+  (cytoplasm)
   Genes: YALI0B16038g
   Note: Reaction included due to orthology with S. cerevisiae gene, added by getModelFromHomology

120. mevalonate kinase (UTP) (y000738), EC 2.7.1.36
   (R)-mevalonate + UTP -> (R)-5-phosphomevalonic acid + H+ + UDP  (cytoplasm)
   Genes: YALI0B16038g
   Note: Reaction included due to orthology with S. cerevisiae gene, added by getModelFromHomology

121. homoserine O-trans-acetylase (y000549), EC 2.3.1.31
   acetyl-CoA + L-homoserine -> CoA + O-acetyl-L-homoserine  (cytoplasm)
   Genes: YALI0E00836g
   Evidence: PMID 16232856
   Note: Reaction included due to orthology and bidirectional BLAST with S. cerevisiae gene, added by getModelFromHomology

122. O-acetylhomoserine (thiol)-lyase (y000812), EC 2.5.1.47, 2.5.1.49
   methanethiol + O-acetyl-L-homoserine -> acetate + H+ + L-methionine  (cytoplasm)
   Genes: YALI0D25168g
   Evidence: PMID 15042590
   Note: Reaction included due to orthology and bidirectional BLAST with S. cerevisiae gene, added by getModelFromHomology

123. O-acetylhomoserine (thiol)-lyase (y000813), EC 2.5.1.47, 2.5.1.49
   hydrogen sulfide + O-acetyl-L-homoserine -> acetate + H+ + L-homocysteine  (cytoplasm)
   Genes: YALI0D25168g
   Evidence: PMID 15042590
   Note: Reaction included due to orthology and bidirectional BLAST with S. cerevisiae gene, added by getModelFromHomology

124. malate dehydrogenase, cytoplasmic (y000714), EC 1.1.1.37
   (S)-malate + NAD <-> H+ + NADH + oxaloacetate  (cytoplasm)
   Genes: YALI0E14190g
   Evidence: PMID 11914276
   Note: Reaction included due to bidirectional BLAST with S. cerevisiae gene, added by getModelFromHomology

125. phosphoenolpyruvate carboxykinase (y000884), EC 4.1.1.49
   ATP + oxaloacetate -> ADP + CO2 + phosphoenolpyruvate  (cytoplasm)
   Genes: YALI0C16995g
   Note: Reaction included due to orthology and bidirectional BLAST with S. cerevisiae gene, added by getModelFromHomology

126. L-aminoadipate-semialdehyde dehydrogenase (NADPH) (y000678), EC 1.2.1.31, 1.2.1.95, 2.7.8.7
   ATP + H+ + L-2-aminoadipate + NADPH -> AMP + diphosphate + L-allysine + NADP(+)  (cytoplasm)
   Genes: YALI0E06457g and YALI0E09306g
   Evidence: PMID 3928261
   Note: Reaction included due to orthology with S. cerevisiae gene, added by getModelFromHomology

127. 2-oxo-4-methyl-3-carboxypentanoate decarboxylation (y000030), EC 2.6.1.42
   (2S)-2-isopropyl-3-oxosuccinate + H+ -> 4-methyl-2-oxopentanoate + CO2  (mitochondrion)
   Genes: YALI0D01265g
   Note: Reaction included due to orthology and bidirectional BLAST with S. cerevisiae gene, added by getModelFromHomology

128. leucine transaminase (y000700), EC 2.6.1.42
   2-oxoglutarate + L-leucine <-> 4-methyl-2-oxopentanoate + L-glutamate  (mitochondrion)
   Genes: YALI0D01265g
   Evidence: PMID 8798704
   Note: Reaction included due to orthology and bidirectional BLAST with S. cerevisiae gene, added by getModelFromHomology

129. acteylornithine transaminase (y000118), EC 2.6.1.11
   2-acetamido-5-oxopentanoate + L-glutamate -> 2-oxoglutarate + N(2)-acetyl-L-ornithine  (mitochondrion)
   Genes: YALI0D22847g
   Note: Reaction included due to orthology and bidirectional BLAST with S. cerevisiae gene, added by getModelFromHomology

130. isoleucine transaminase (y000664), EC 2.6.1.42
   2-oxoglutarate + L-isoleucine <-> (S)-3-methyl-2-oxopentanoate + L-glutamate  (mitochondrion)
   Genes: YALI0D01265g
   Evidence: PMID 8798704
   Note: Reaction included due to orthology and bidirectional BLAST with S. cerevisiae gene, added by getModelFromHomology

131. aspartate transaminase (y000217), EC 2.6.1.1
   L-glutamate + oxaloacetate -> 2-oxoglutarate + L-aspartate  (mitochondrion)
   Genes: YALI0B02178g or YALI0F29337g
   Evidence: PMID 1482685
   Note: Reaction included due to orthology with S. cerevisiae gene

132. L-erythro-4-hydroxyglutamate:2-oxoglutarate aminotransferase (y000682), EC 2.6.1.1
   2-oxoglutarate + erythro-4-hydroxy-L-glutamic acid -> L-glutamate + 4-hydroxy-2-oxoglutarate  (mitochondrion)
   Genes: YALI0B02178g or YALI0F29337g
   Note: Reaction included due to orthology with S. cerevisiae gene

133. N-acteylglutamate synthase (y000761), EC 2.3.1.1, 2.3.1.35
   acetyl-CoA + L-glutamate -> CoA + H+ + N-acetyl-L-glutamate  (mitochondrion)
   Genes: YALI0E13057g
   Note: Reaction included due to bidirectional BLAST with S. cerevisiae gene, added by getModelFromHomology

134. acetylglutamate kinase (y000115), EC 1.2.1.38, 2.7.2.8
   ATP + N-acetyl-L-glutamate -> ADP + N-acetyl-L-gamma-glutamyl phosphate  (mitochondrion)
   Genes: YALI0B17666g
   Note: Reaction included due to orthology and bidirectional BLAST with S. cerevisiae gene, added by getModelFromHomology

135. N-acetyl-g-glutamyl-phosphate reductase (y000759), EC 1.2.1.38, 2.7.2.8
   H+ + N-acetyl-L-gamma-glutamyl phosphate + NADPH -> 2-acetamido-5-oxopentanoate + NADP(+) + phosphate  (mitochondrion)
   Genes: YALI0B17666g
   Note: Reaction included due to orthology and bidirectional BLAST with S. cerevisiae gene, added by getModelFromHomology

136. aldehyde dehydrogenase (acetylaldehyde, NADP) (y000175), EC 1.2.1.5
   acetaldehyde + H2O + NADP(+) -> acetate + 2 H+ + NADPH  (mitochondrion)
   Genes: YALI0C03025g or YALI0D07942g or YALI0E00264g or YALI0F04444g
   Evidence: PMID 15256563
   Note: Reaction included due to orthology with S. cerevisiae gene, added by getModelFromHomology

137. acetyl-CoA synthetase (y000113), EC 6.2.1.1
   acetate + ATP + CoA -> acetyl-CoA + AMP + diphosphate  (mitochondrion)
   Genes: YALI0F05962g
   Note: Reaction included due to bidirectional BLAST with S. cerevisiae gene, added by getModelFromHomology

138. acetyl-CoA C-acetyltransferase (y000104), EC 2.3.1.9
   2 acetyl-CoA -> acetoacetyl-CoA + CoA  (mitochondrion)
   Genes: YALI0B08536g or YALI0E11099g

139. hydroxymethylglutaryl CoA synthase (y000560), EC 2.3.3.10
   acetoacetyl-CoA + acetyl-CoA + H2O -> 3-hydroxy-3-methylglutaryl-CoA + CoA + H+  (mitochondrion)
   Genes: YALI0F30481g
   Note: Reaction included due to orthology and bidirectional BLAST with S. cerevisiae gene, added by getModelFromHomology

140. citrate synthase (y000300), EC 2.3.3.1
   acetyl-CoA + H2O + oxaloacetate -> citrate + CoA + H+  (mitochondrion)
   Genes: YALI0E00638g or YALI0E02684g
   Evidence: PMID 9140965
   Note: Reaction included due to orthology and bidirectional BLAST with S. cerevisiae gene, added by getModelFromHomology

141. citrate to cis-aconitate(3-) (y000302), EC 4.2.1.3
   citrate <-> cis-aconitate + H2O  (mitochondrion)
   Genes: YALI0D09361g or YALI0E14949g
   Evidence: PMID 21623372

142. cis-aconitate(3-) to isocitrate (y000280), EC 4.2.1.3
   cis-aconitate + H2O <-> isocitrate  (mitochondrion)
   Genes: YALI0D09361g or YALI0E14949g
   Evidence: PMID 21623372

143. isocitrate dehydrogenase (NAD+) (y000658), EC 1.1.1.41
   isocitrate + NAD -> 2-oxoglutarate + CO2 + NADH  (mitochondrion)
   Genes: YALI0D06303g or (YALI0E05137g and YALI0D06303g) or YALI0E05137g
   Evidence: PMID 1644826

144. oxoglutarate dehydrogenase (lipoamide) (y000832), EC 1.2.4.2, 1.8.1.4, 2.3.1.61
   2-oxoglutarate + H+ + lipoamide -> CO2 + S(8)-succinyldihydrolipoamide  (mitochondrion)
   Genes: YALI0E16929g and YALI0D20768g and YALI0E33517g
   Evidence: PMID 10224250
   Note: Reaction included due to bidirectional BLAST with S. cerevisiae gene, added by getModelFromHomology

145. oxoglutarate dehydrogenase (dihydrolipoamide S-succinyltransferase) (y000831), EC 1.2.4.2, 1.8.1.4, 2.3.1.61
   CoA + S(8)-succinyldihydrolipoamide -> dihydrolipoamide + succinyl-CoA  (mitochondrion)
   Genes: YALI0E16929g and YALI0D20768g and YALI0E33517g
   Evidence: PMID 2178788
   Note: Reaction included due to bidirectional BLAST with S. cerevisiae gene, added by getModelFromHomology

146. glycine-cleavage complex (lipoamide) (y000505), EC 1.2.4.2, 1.4.4.2, 1.8.1.4, 2.1.2.10, 2.3.1.61
   dihydrolipoamide + NAD -> H+ + lipoamide + NADH  (mitochondrion)
   Genes: YALI0E00242g and YALI0F02849g and YALI0D20768g and YALI0A09856g
   Note: Reaction included due to orthology and bidirectional BLAST with S. cerevisiae gene, added by getModelFromHomology, manual curated grRules

147. glycine-cleavage complex (lipoamide) (y000504), EC 1.4.4.2, 1.8.1.4, 2.1.2.10
   H+ + L-glycine + lipoamide -> CO2 + S(8)-aminomethyldihydrolipoamide  (mitochondrion)
   Genes: YALI0E00242g and YALI0F02849g and YALI0D20768g and YALI0A09856g
   Note: Reaction included due to orthology and bidirectional BLAST with S. cerevisiae gene, added by getModelFromHomology, manual curated grRules

148. glycine-cleavage system (lipoamide) (y000509), EC 1.4.4.2, 1.8.1.4, 2.1.2.10
   S(8)-aminomethyldihydrolipoamide + THF -> 5,10-methylenetetrahydrofolate + ammonium + dihydrolipoamide  (mitochondrion)
   Genes: YALI0E00242g and YALI0F02849g and YALI0D20768g and YALI0A09856g
   Note: Reaction included due to orthology and bidirectional BLAST with S. cerevisiae gene, added by getModelFromHomology, manual curated grRules

149. glycine hydroxymethyltransferase (y000503), EC 2.1.2.1
   L-serine + THF <-> 5,10-methylenetetrahydrofolate + H2O + L-glycine  (mitochondrion)
   Genes: YALI0D22484g or YALI0E16346g
   Evidence: PMID 22672422, 8852837

150. glycine cleavage system (y000501), EC 1.4.4.2, 1.8.1.4, 2.1.2.10
   L-glycine + NAD + THF -> 5,10-methylenetetrahydrofolate + ammonium + CO2 + NADH  (mitochondrion)
   Genes: YALI0E00242g and YALI0F02849g and YALI0D20768g and YALI0A09856g
   Note: Reaction included due to orthology and bidirectional BLAST with S. cerevisiae gene, added by getModelFromHomology, manual curated grRules

151. glycine-cleavage complex (lipoylprotein) (y000506), EC 1.4.4.2, 1.8.1.4, 2.1.2.10
   H+ + L-glycine + lipoylprotein -> CO2 + S(8)-aminomethyldihydrolipoylprotein  (mitochondrion)
   Genes: YALI0E00242g and YALI0F02849g and YALI0D20768g and YALI0A09856g
   Note: Reaction included due to orthology and bidirectional BLAST with S. cerevisiae gene, added by getModelFromHomology, manual curated grRules

152. glycine-cleavage complex (lipoylprotein) (y000507), EC 1.4.4.2, 1.8.1.4, 2.1.2.10
   S(8)-aminomethyldihydrolipoylprotein + THF -> 5,10-methylenetetrahydrofolate + ammonium + dihydrolipoylprotein  (mitochondrion)
   Genes: YALI0E00242g and YALI0F02849g and YALI0D20768g and YALI0A09856g
   Note: Reaction included due to orthology and bidirectional BLAST with S. cerevisiae gene, added by getModelFromHomology, manual curated grRules

153. glycine-cleavage complex (lipoylprotein) (y000508), EC 1.4.4.2, 1.8.1.4, 2.1.2.10
   dihydrolipoylprotein + NAD -> H+ + lipoylprotein + NADH  (mitochondrion)
   Genes: YALI0E00242g and YALI0F02849g and YALI0D20768g and YALI0A09856g
   Note: Reaction included due to orthology and bidirectional BLAST with S. cerevisiae gene, added by getModelFromHomology, manual curated grRules

154. succinate-CoA ligase (ADP-forming) (y001022), EC 6.2.1.5
   ADP + phosphate + succinyl-CoA -> ATP + CoA + succinate  (mitochondrion)
   Genes: YALI0D04741g and YALI0E24013g
   Evidence: PMID 9874242
   Note: Reaction included due to orthology and bidirectional BLAST with S. cerevisiae gene, added by getModelFromHomology

155. succinate dehydrogenase (ubiquinone-6) (y001021), EC 1.3.5.1
   succinate + ubiquinone-6 <-> fumarate + ubiquinol-6  (mitochondrion)
   Genes: YALI0A14784g and YALI0D11374g and YALI0E29667g and YALI0D23397g
   Evidence: PMID 9929002
   Note: Reaction included due to orthology and bidirectional BLAST with S. cerevisiae gene, added by getModelFromHomology, manual curated grRules

156. fumarase (y000451), EC 4.2.1.2
   fumarate + H2O <-> (S)-malate  (mitochondrion)
   Genes: YALI0C06776g
   Evidence: PMID 9627400
   Note: Reaction included due to orthology and bidirectional BLAST with S. cerevisiae gene, added by getModelFromHomology

157. malate dehydrogenase (y000713), EC 1.1.1.37
   (S)-malate + NAD <-> H+ + NADH + oxaloacetate  (mitochondrion)
   Genes: YALI0D16753g or YALI0E14190g
   Evidence: PMID 9175438

158. 2-methylcitrate synthase (y000028), EC 2.3.3.1
   H2O + oxaloacetate + propionyl-CoA -> 2-methylcitrate + CoA + H+  (mitochondrion)
   Genes: YALI0E00638g or YALI0E02684g
   Evidence: PMID 16332871

159. valine transaminase, mitochondiral (y001088), EC 2.6.1.42
   2-oxoglutarate + L-valine <-> 3-methyl-2-oxobutanoate + L-glutamate  (mitochondrion)
   Genes: YALI0D01265g
   Evidence: PMID 9748245
   Note: Reaction included due to orthology and bidirectional BLAST with S. cerevisiae gene, added by getModelFromHomology

160. ornithine transacetylase (y000818), EC 2.3.1.1, 2.3.1.35
   L-glutamate + N(2)-acetyl-L-ornithine -> N-acetyl-L-glutamate + ornithine  (mitochondrion)
   Genes: YALI0E13057g
   Note: Reaction included due to bidirectional BLAST with S. cerevisiae gene, added by getModelFromHomology

161. homocitrate synthase (y001838), EC 2.3.3.14
   2-oxoglutarate + acetyl-CoA + H2O -> CoA + H+ + homocitrate  (mitochondrion)
   Genes: YALI0F31075g
   Note: Reaction included due to orthology and bidirectional BLAST with S. cerevisiae gene, added by getModelFromHomology

162. 2-methylcitrate dehydratase (y000027), EC 4.2.1.36
   homocitrate <-> but-1-ene-1,2,4-tricarboxylic acid + H2O  (mitochondrion)
   Genes: YALI0E02728g
   Evidence: PMID 5908136
   Note: Reaction included due to orthology and bidirectional BLAST with S. cerevisiae gene, added by getModelFromHomology

163. homoacontinate hydratase (y000542), EC 4.2.1.36
   but-1-ene-1,2,4-tricarboxylic acid + H2O <-> homoisocitrate  (mitochondrion)
   Genes: YALI0E02728g
   Evidence: PMID 2507177
   Note: Reaction included due to orthology and bidirectional BLAST with S. cerevisiae gene, added by getModelFromHomology

164. homoisocitrate dehydrogenase (y000545), EC 1.1.1.87
   homoisocitrate + NAD -> 2-oxoadipic acid + CO2 + H+ + NADH  (mitochondrion)
   Genes: YALI0D10593g
   Evidence: PMID 10714900
   Note: Reaction included due to orthology and bidirectional BLAST with S. cerevisiae gene, added by getModelFromHomology

165. isocitrate dehydrogenase (y002131), EC 1.1.1.42
   isocitrate + NADP(+) -> 2-oxoglutarate + CO2 + NADPH  (mitochondrion)
   Genes: YALI0F04095g
   Evidence: PMID 1989987, 8099357
   Note: Reaction included due to bidirectional BLAST with S. cerevisiae gene, added by getModelFromHomology

166. aldehyde dehydrogenase (indole-3-acetaldehyde, NADP) (y000178), EC 1.2.1.5
   H2O + indol-3-ylacetaldehyde + NADP(+) -> 2 H+ + indole-3-acetate + NADPH  (mitochondrion)
   Genes: YALI0C03025g or YALI0D07942g or YALI0E00264g or YALI0F04444g
   Evidence: PMID 9675847
   Note: Reaction included due to orthology with S. cerevisiae gene, added by getModelFromHomology

167. 3',5'-bisphosphate nucleotidase (y000032), EC 3.1.3.7
   adenosine 3',5'-bismonophosphate + H2O -> AMP + phosphate  (cytoplasm)
   Genes: YALI0F27665g
   Evidence: PMID 7809627
   Note: Reaction included due to orthology and bidirectional BLAST with S. cerevisiae gene, added by getModelFromHomology

168. acetolactate synthase (y000097), EC 2.2.1.6
   H+ + 2 pyruvate -> 2-acetyllactic acid + CO2  (mitochondrion)
   Genes: YALI0C00253g or (YALI0C09636g and YALI0C00253g)
   Evidence: PMID 8972574
   Note: Reaction included due to orthology and bidirectional BLAST with S. cerevisiae gene, added by getModelFromHomology, manual curated grRules

169. acetohydroxy acid isomeroreductase (y000096), EC 1.1.1.86
   2-acetyllactic acid + H+ + NADPH -> (R)-2,3-dihydroxy-3-methylbutanoate + NADP(+)  (mitochondrion)
   Genes: YALI0D03135g
   Evidence: PMID 8972574
   Note: Reaction included due to orthology and bidirectional BLAST with S. cerevisiae gene, added by getModelFromHomology

170. dihydroxy-acid dehydratase (2,3-dihydroxy-3-methylbutanoate) (y000352), EC 4.2.1.9
   (R)-2,3-dihydroxy-3-methylbutanoate -> 3-methyl-2-oxobutanoate + H2O  (mitochondrion)
   Genes: YALI0C23408g
   Evidence: PMID 14576278
   Note: Reaction included due to orthology and bidirectional BLAST with S. cerevisiae gene, added by getModelFromHomology

171. acetyl-CoA C-acyltransferase (palmitoyl-CoA) (y000100), EC 2.3.1.16
   3-oxooctadecanoyl-CoA + CoA -> acetyl-CoA + palmitoyl-CoA  (peroxisome)
   Genes: YALI0E18568g
   Note: Reaction included due to orthology and bidirectional BLAST with S. cerevisiae gene, added by getModelFromHomology

172. citrate synthase, peroxisomal (y000301), EC 2.3.3.16
   acetyl-CoA + H2O + oxaloacetate -> CoA + H+ + citrate  (peroxisome)
   Genes: YALI0E00638g or YALI0E02684g
   Evidence: PMID 10587442
   Note: Reaction included due to bidirectional BLAST with S. cerevisiae gene, added by getModelFromHomology

173. acetyl-CoA C-acyltransferase (tetracosanoyl-CoA) (y000101), EC 2.3.1.16
   3-oxohexacosanoyl-CoA + CoA -> acetyl-CoA + tetracosanoyl-CoA  (peroxisome)
   Genes: YALI0E18568g
   Note: Reaction included due to orthology and bidirectional BLAST with S. cerevisiae gene, added by getModelFromHomology

174. acetyl-CoA C-acyltransferase (myristoyl-CoA) (y000102), EC 2.3.1.16
   3-oxopalmitoyl-CoA + CoA -> acetyl-CoA + myristoyl-CoA  (peroxisome)
   Genes: YALI0E18568g
   Note: Reaction included due to orthology and bidirectional BLAST with S. cerevisiae gene, added by getModelFromHomology

175. acetyl-CoA C-acyltransferase (lauroyl-CoA) (y000105), EC 2.3.1.16
   3-oxotetradecanoyl-CoA + CoA -> acetyl-CoA + lauroyl-CoA  (peroxisome)
   Genes: YALI0E18568g
   Note: Reaction included due to orthology and bidirectional BLAST with S. cerevisiae gene, added by getModelFromHomology

176. acetyl-CoA C-acyltransferase (octanoyl-CoA) (y000106), EC 2.3.1.16
   3-oxodecanoyl-CoA + CoA -> acetyl-CoA + octanoyl-CoA  (peroxisome)
   Genes: YALI0E18568g
   Note: Reaction included due to orthology and bidirectional BLAST with S. cerevisiae gene, added by getModelFromHomology

177. acetyl-CoA C-acyltransferase (decanoyl-CoA) (y000107), EC 2.3.1.16
   3-oxolauroyl-CoA + CoA -> acetyl-CoA + decanoyl-CoA  (peroxisome)
   Genes: YALI0E18568g
   Note: Reaction included due to orthology and bidirectional BLAST with S. cerevisiae gene, added by getModelFromHomology

178. acetyl-CoA synthetase nuclear (y000114), EC 6.2.1.1
   ATP + CoA + acetate -> acetyl-CoA + AMP + diphosphate  (nucleus)
   Genes: YALI0F05962g
   Evidence: PMID 16857587
   Note: Reaction included due to bidirectional BLAST with S. cerevisiae gene, added by getModelFromHomology

179. homocitrate synthase (y000543), EC 2.3.3.14
   2-oxoglutarate + acetyl-CoA + H2O -> CoA + H+ + homocitrate  (nucleus)
   Genes: YALI0F31075g
   Note: Reaction included due to orthology and bidirectional BLAST with S. cerevisiae gene, added by getModelFromHomology

180. adenosine monophosphate deaminase (y000143), EC 3.5.4.6
   AMP + H+ + H2O -> ammonium + IMP  (cytoplasm)
   Genes: YALI0E11495g
   Note: Reaction included due to orthology and bidirectional BLAST with S. cerevisiae gene, added by getModelFromHomology

181. adenylate kinase (y000148), EC 2.7.4.3
   AMP + ATP -> 2 ADP  (cytoplasm)
   Genes: YALI0B00704g
   Note: Reaction included due to bidirectional BLAST with S. cerevisiae gene, added by getModelFromHomology

182. adenylate kinase (y000149), EC 2.7.4.10
   AMP + ATP -> 2 ADP  (mitochondrion)
   Genes: YALI0F26521g
   Note: Reaction included due to orthology and bidirectional BLAST with S. cerevisiae gene, added by getModelFromHomology

183. adenylate kinase (GTP) (y000150), EC 2.7.4.10
   AMP + GTP <-> ADP + GDP  (mitochondrion)
   Genes: YALI0F26521g
   Note: Reaction included due to orthology and bidirectional BLAST with S. cerevisiae gene, added by getModelFromHomology

184. adenylosuccinate lyase (y000152), EC 4.3.2.2
   adenylo-succinate <-> AMP + fumarate  (cytoplasm)
   Genes: YALI0B17402g
   Note: Reaction included due to orthology and bidirectional BLAST with S. cerevisiae gene, added by getModelFromHomology

185. argininosuccinate lyase (y000207), EC 4.3.2.1
   (N(omega)-L-arginino)succinic acid <-> fumarate + L-arginine  (cytoplasm)
   Genes: YALI0D26367g
   Note: Reaction included due to orthology and bidirectional BLAST with S. cerevisiae gene, added by getModelFromHomology

186. fumarase, cytoplasmic (y000452), EC 4.2.1.2
   fumarate + H2O <-> (S)-malate  (cytoplasm)
   Genes: YALI0C06776g
   Evidence: PMID 11585823, 20231875
   Note: Reaction included due to orthology and bidirectional BLAST with S. cerevisiae gene, added by getModelFromHomology